Pathway: Pantothenate and CoA biosynthesis - Chlamydia trachomatis J/6276tet1
KEGG pathway ctjt00770
Organism: Chlamydia trachomatis J/6276tet1 (Prokaryotes > Bacteria > Chlamydiota > Chlamydia)
The steps and any description are KEGG's general ones. This genome's genes are matched to them by orthology.
Class: Metabolism > Metabolism of cofactors and vitamins

Reactions
Dephospho-CoA => CoA. ATP + Dephospho-CoA <=> ADP + CoA (R00130, EC 2.7.1.24). Catalysed by dephospho-CoA kinase: coaE (CTJTET1_02610).
CoA + Apo-[acyl-carrier protein] => Acyl-carrier protein + Adenosine 3',5'-bisphosphate. CoA + Apo-[acyl-carrier protein] <=> Adenosine 3',5'-bisphosphate + Acyl-carrier protein (R01625, EC 2.7.8.7). Catalysed by holo-[acyl-carrier protein] synthase: acpS (CTJTET1_00520).
